Benzoate degradation in Pseudocoprococcus catus
Subsystem of 116085.174 (emmamglass/ProbioticsAndWomensHealth), a genome-scale metabolic model of Pseudocoprococcus catus. It holds 4 reactions and 8 genes.
The model file names no subsystems; reactions are grouped by the subsystem or pathway that their identifiers have in BiGG, VMH, KEGG or MetaCyc, so a group may be only a fragment of its pathway.
Identifiers like cct:CC1_10500 are KEGG genes, often of other species, which seem to stand in for this genome's matching genes.

1. (S)-3-Hydroxybutanoyl-CoA:NADP+ oxidoreductase (rxn34632_c), EC 1.1.1.157
   NADPH + H+ + Acetoacetyl-CoA <=> NADP + (S)-3-Hydroxybutyryl-CoA  (cytosol)
   Genes: cct:CC1_10500 or cct:CC1_14650 or cct:CC1_33280

2. 4-Carboxymuconolactone carboxy-lyase (rxn02483_c), EC 4.1.1.44
   4-Carboxymuconolactone + H+ => 3-oxoadipate-enol-lactone + CO2  (cytosol)
   Genes: vbc:C5Q97_18630

3. 4-Carboxymethylbut-3-en-4-olide enol-lactonohydrolase (rxn02144_c), EC 3.1.1.24
   3-oxoadipate-enol-lactone + H2O <=> 3-Oxoadipate + H+  (cytosol)
   Genes: slau:SLA_6834 or fpl:Ferp_0905 or bcl:ABC1120

4. dicarboxylate 3oxoacyl-coa thiolase (c7:0) (rxn03866_c), EC 2.3.1.-
   3-Ketopimelyl-CoA + CoA <=> Glutaryl-CoA + Acetyl-CoA  (cytosol)
   Genes: cct:CC1_14970

Genes: cct:CC1_10500, cct:CC1_14650, cct:CC1_33280, vbc:C5Q97_18630, cct:CC1_14970, slau:SLA_6834, fpl:Ferp_0905, bcl:ABC1120